One subsystem of AGORA2 Escherichia coli P0304816 8, a genome-scale metabolic model of Escherichia coli P0304816 8, version 2.01: 10 reactions and 7 genes.

reaction | equation | compartment | EC | gene rule | PMID
acetyl-CoA C-acyltransferase (butanoyl-CoA) (r) | Acetyl-CoA + Butanoyl-CoA ⇌ 3-Oxohexanoyl-CoA + CoA | cytosol | 2.3.1.16 | (ECP03048168_RS20915 or ECP03048168_RS12510) or (ECP03048168_RS12510 or ECP03048168_RS20915 or ECP03048168_RS14890) | -
acetyl-CoA C-acyltransferase (hexanoyl-CoA) (r) | Acetyl-CoA + Hexanoyl-CoA (n-C6:0CoA) ⇌ 3-Oxooctanoyl-CoA + CoA | cytosol | 2.3.1.16 | ECP03048168_RS20915 or ECP03048168_RS12510 | -
acetyl-CoA C-acyltransferase (octanoyl-CoA) (r) | Acetyl-CoA + Octanoyl-CoA (n-C8:0CoA) ⇌ 3-Oxodecanoyl-CoA + CoA | cytosol | 2.3.1.16 | ECP03048168_RS20915 or ECP03048168_RS12510 | -
acetyl-CoA C-acyltransferase (decanoyl-CoA) (r) | Acetyl-CoA + Decanoyl-CoA (n-C10:0CoA) ⇌ 3-Oxododecanoyl-CoA + CoA | cytosol | 2.3.1.16 | ECP03048168_RS12510 or ECP03048168_RS20915 | -
acetyl-CoA C-acyltransferase (dodecanoyl-CoA) (r) | Acetyl-CoA + Dodecanoyl-CoA (n-C12:0CoA) ⇌ 3-Oxotetradecanoyl-CoA + CoA | cytosol | 2.3.1.16 | ECP03048168_RS20915 or ECP03048168_RS12510 | -
acetyl-CoA C-acyltransferase (tetradecanoyl-CoA) (r) | Acetyl-CoA + Tetradecanoyl-CoA (n-C14:0CoA) ⇌ 3-oxopalmitoyl-CoA(4-) + CoA | cytosol | 2.3.1.16 | ECP03048168_RS12510 or ECP03048168_RS20915 | -
Acetyl Coenzyme A Acp Transacylase | acyl carrier protein + Acetyl-CoA ⇌ Acetyl-ACP + CoA | cytosol | 2.3.1.38 | ECP03048168_RS05915 and ECP03048168_RS05895 | -
Butyrobetainyl-CoA conversion to crotonobetainyl-CoA | gamma-butyrobetainyl-CoA + NAD+ ⇌ crotonobetainyl-CoA + H+ + NADH | cytosol | - | - | -
crotonobetainyl-CoA: carnitine CoA transferase | L-Carnitine + crotonobetainyl-CoA ⇌ L-Carnitinyl-CoA + crotonobetaine | cytosol | 2.8.3.21 | ECP03048168_RS00015 | -
Malonyl Coenzyme A-Acp Transacylase | acyl carrier protein + Malonyl-CoA ⇌ CoA + Malonyl-[acyl-carrier protein] | cytosol | 2.3.1.85 | ECP03048168_RS05900 | -

Genes: ECP03048168_RS20915, ECP03048168_RS12510, ECP03048168_RS14890, ECP03048168_RS05915, ECP03048168_RS05895, ECP03048168_RS00015, ECP03048168_RS05900

Subsystem: Fatty acid oxidation